Generated by homology with MetaCyc database (JunGeng/Microbiota-D3): queuosine biosynthesis
Organism: Eshraghiella crossota DSM 2876
3 reactions and 3 genes.

1. tRNA-guanine transglycosylase, EC 2.4.2.29
   preQ1 + 16S rRNA guanine -> guanine + a 7-aminomethyl-7-deazaguanine at position 34 of a tRNA containing GUN anticodon  (system)
   Genes: tgt [WP_005603384.1]
   Rhea 24105; KEGG R10209

2. tRNA preQ134 S-adenosylmethionine ribosyltransferase-isomerase, EC 2.4.99.17
   S-Adenosyl-L-methionine + a 7-aminomethyl-7-deazaguanine at position 34 of a tRNA containing GUN anticodon -> adenine + L-methionine + H+ + a tRNA epoxyqueuosine  (system)
   Genes: queA [WP_005603404.1]
   Rhea 32156

3. epoxyqueuosine reductase, EC 1.17.99.6
   A(H2) + a tRNA epoxyqueuosine -> an oxidized electron carrier + H2O + a queuosine34 in tRNA  (system)
   Genes: NQ527_RS08795 [WP_005602117.1]